Pentose phosphate pathway in Myroides injenensis M09-0166
Subsystem of 1008457.3 (emmamglass/ProbioticsAndWomensHealth), a genome-scale metabolic model of Myroides injenensis M09-0166. It holds 9 reactions and 11 genes.
The model file names no subsystems; reactions are grouped by the subsystem or pathway that their identifiers have in BiGG, VMH, KEGG or MetaCyc, so a group may be only a fragment of its pathway.
Identifiers like stur:STURON_00823 are KEGG genes, often of other species, which seem to stand in for this genome's matching genes.

1. Phosphoglucomutase (rxn34262_c), EC 5.4.2.2, 5.4.2.7
   Ribose 1-phosphate <-> alpha-D-Ribose 5-phosphate  (cytosol)
   Genes: stur:STURON_00823 or mod:AS202_00525

2. Transketolase (rxn34273_c), EC 2.2.1.1
   D-Xylulose5-phosphate + alpha-D-Ribose 5-phosphate <-> Sedoheptulose7-phosphate + Glyceraldehyde3-phosphate  (cytosol)
   Genes: myr:MYRA21_0322 or myr:MYRA21_0323

3. D-Fructose 6-phosphate:D-glyceraldehyde-3-phosphate glycolaldehyde transferase (rxn27536_c), EC 2.2.1.1
   D-Xylulose5-phosphate + D-Erythrose4-phosphate <-> Glyceraldehyde3-phosphate + 6-O-phosphonato-beta-D-fructofuranose  (cytosol)
   Genes: myr:MYRA21_0322 or myr:MYRA21_0323

4. Transaldolase (rxn33318_c), EC 2.2.1.2
   Glyceraldehyde3-phosphate + Sedoheptulose7-phosphate <-> D-fructose-6-phosphate + D-Erythrose4-phosphate  (cytosol)
   Genes: mpw:MPR_1743

5. 2-Deoxy-D-Ribose-5-Phosphate Acetaldehyde-Lyase (D-Glyceraldehyde-3-Phosphate-Forming) (rxn00784_c), EC 4.1.2.4
   deoxyribose-5-phosphate <-> Acetaldehyde + Glyceraldehyde3-phosphate  (cytosol)
   Genes: tid:Thein_0176 or mpw:MPR_0539

6. Phosphogluconate Dehydrogenase (Decarboxylating) (rxn38009_c), EC 1.1.1.351, 1.1.1.44
   6-Phospho-D-gluconate + NADP <-> D-Ribulose5-phosphate + NADPH + CO2  (cytosol)
   Genes: snu:SPNA45_01674

7. 5-phosphoribose isomerase (rxn38284_c), EC 5.3.1.6
   ribose-5-phosphate <-> D-Ribulose5-phosphate  (cytosol)
   Genes: myr:MYRA21_1139

8. Erythrose-4-Phosphate Epimerase (rxn28146_c), EC 5.1.3.1
   D-Ribulose5-phosphate <-> D-Xylulose5-phosphate  (cytosol)
   Genes: mpw:MPR_3288

9. 5-phosphoribose pyrophosphorylase (rxn38273_c), EC 2.7.6.1
   ATP + ribose-5-phosphate <-> AMP + H+ + PRPP  (cytosol)
   Genes: myr:MYRA21_1042

Genes: stur:STURON_00823, mod:AS202_00525, myr:MYRA21_0322, myr:MYRA21_0323, snu:SPNA45_01674, myr:MYRA21_1139, mpw:MPR_1743, tid:Thein_0176, mpw:MPR_0539, mpw:MPR_3288, myr:MYRA21_1042